reconC (resendislab/Modeling_Heterogeneity_Cancer_Metabolism_MICOM): Transport, mitochondrial
Organism: Homo sapiens
85 reactions and 17 genes.

reaction | equation | compartment | EC | gene rule | PMID
5-glutamyl-10FTHF transport, mitochondrial | 10-formyltetrahydrofolate-[Glu](5) [mitochondrion] -> 10-formyltetrahydrofolate-[Glu](5) [cytoplasm] | several | - | - | 11375437
6-glutamyl-10FTHF transport, mitochondrial | 10-formyltetrahydrofolate-[Glu](6) [mitochondrion] -> 10-formyltetrahydrofolate-[Glu](6) [cytoplasm] | several | - | - | 11375437
7-glutamyl-10FTHF transport, mitochondrial | 10-formyltetrahydrofolate-[Glu](7) [mitochondrion] -> 10-formyltetrahydrofolate-[Glu](7) [cytoplasm] | several | - | - | 11375437
10-Formyltetrahydrofolate mitochondrial transport via diffusion | 10-formyltetrahydrofolate(2-) [cytoplasm] <-> 10-formyltetrahydrofolate(2-) [mitochondrion] | several | - | - | 11375437
3-amino-isobutyrate transport, mitochondrial | (S)-3-aminoisobutyric acid [mitochondrion] -> (S)-3-aminoisobutyric acid [cytoplasm] | several | - | - | -
3-methyl-2-oxobutanoate mitochondrial transport via proton symport | proton [cytoplasm] + 3-methyl-2-oxobutanoate [cytoplasm] -> proton [mitochondrion] + 3-methyl-2-oxobutanoate [mitochondrion] | several | - | - | 8428987
3-Methyl-2-oxopentanoate mitochondrial transport via proton symport | proton [cytoplasm] + 3-methyl-2-oxovalerate [cytoplasm] -> proton [mitochondrion] + 3-methyl-2-oxovalerate [mitochondrion] | several | - | - | 8428987
4-methyl-2-oxopentanoate mitochondrial transport  via proton symport | proton [cytoplasm] + 4-methyl-2-oxopentanoate [cytoplasm] -> proton [mitochondrion] + 4-methyl-2-oxopentanoate [mitochondrion] | several | - | - | 8428987
5-glutamyl-THF transport,m mitochondrial | pentaglutamyl folate (THF) [mitochondrion] -> pentaglutamyl folate (THF) [cytoplasm] | several | - | - | 11375437
6-glutamyl-DHF transport,m mitochondrial | hexaglutamyl folate (DHF) [mitochondrion] -> hexaglutamyl folate (DHF) [cytoplasm] | several | - | - | 11375437
6-glutamyl-THF transport,m mitochondrial | hexaglutamyl folate (THF) [mitochondrion] -> hexaglutamyl folate (THF) [cytoplasm] | several | - | - | 11375437
7-glutamyl-DHF transport,m mitochondrial | heptaglutamyl folate (DHF) [mitochondrion] -> heptaglutamyl folate (DHF) [cytoplasm] | several | - | - | 11375437
7-glutamyl-THF transport,m mitochondrial | heptaglutamyl folate (THF) [mitochondrion] -> heptaglutamyl folate (THF) [cytoplasm] | several | - | - | 11375437
Acetoacetate mitochondrial transport via H+ symport | proton [cytoplasm] + acetoacetate [cytoplasm] -> proton [mitochondrion] + acetoacetate [mitochondrion] | several | - | SLC16A1 [HGNC:10922] | 28726, 627555
Active transport | pyruvate [mitochondrion] + acetoacetate [cytoplasm] <-> pyruvate [cytoplasm] + acetoacetate [mitochondrion] | several | 1.3.1.27 | - | -
pyruvate mitochondrial transport via proton symport | proton [cytoplasm] + pyruvate [cytoplasm] -> proton [mitochondrion] + pyruvate [mitochondrion] | several | - | SLC16A1 [HGNC:10922] | 14598172, 6987111
acetaldehyde mitochondrial diffusion | acetaldehyde [mitochondrion] <-> acetaldehyde [cytoplasm] | several | - | - | 9028626
acetate mitochondrial transport via proton symport | proton [cytoplasm] + acetate [cytoplasm] <-> proton [mitochondrion] + acetate [mitochondrion] | several | - | - | 10198029, 15755952
arginine mitochondrial transport via ornithine carrier | proton [mitochondrion] + L-argininium(1+) [cytoplasm] <-> proton [cytoplasm] + L-argininium(1+) [mitochondrion] | several | - | SLC25A15 [HGNC:10985] or SLC25A2 [HGNC:22921] | 14598172
L-asparagine transport, mitochondrial | L-asparagine [cytoplasm] -> L-asparagine [mitochondrion] | several | - | - | -
choline transport via diffusion (cytosol to mitochondria) | choline [cytoplasm] <-> choline [mitochondrion] | several | - | - | 10984
citrulline mitochondrial transport via proton antiport | L-citrulline [mitochondrion] <-> L-citrulline [cytoplasm] | several | - | SLC25A2 [HGNC:22921] or SLC25A15 [HGNC:10985] | 14598172
CO2 transport (diffusion), mitochondrial | carbon dioxide [cytoplasm] <-> carbon dioxide [mitochondrion] | several | - | - | 3081508
CoA transporter | coenzyme A(4-) [cytoplasm] <-> coenzyme A(4-) [mitochondrion] | several | - | SLC25A16 [HGNC:10986] | 14598172
deoyguanosine transport in mitochondria | 2'-deoxyguanosine [cytoplasm] <-> 2'-deoxyguanosine [mitochondrion] | several | - | - | 3696164
dihydrofolate reversible mitochondrial transport | dihydrofolate(2-) [cytoplasm] <-> dihydrofolate(2-) [mitochondrion] | several | - | - | 11375437
formate mitochondrial transport | formate [mitochondrion] <-> formate [cytoplasm] | several | - | - | -
fumarate transport, mitochondrial | hydrogenphosphate [mitochondrion] + fumarate(2-) [cytoplasm] <-> hydrogenphosphate [cytoplasm] + fumarate(2-) [mitochondrion] | several | - | SLC25A10 [HGNC:10980] | 14598172, 3587497
L-glutamine transport via electroneutral transporter | L-glutamine [cytoplasm] -> L-glutamine [mitochondrion] | several | - | - | -
glyoxylate transport, mitochondrial | glyoxylate [cytoplasm] <-> glyoxylate [mitochondrion] | several | - | - | 15240345
Glycine betaine transport via diffusion (mitochondria to cytosol) | glycine betaine [mitochondrion] <-> glycine betaine [cytoplasm] | several | - | - | 8443213
glycine passive transport to mitochondria | glycine [cytoplasm] <-> glycine [mitochondrion] | several | - | - | 7388024
hydrogen peroxide mitochondrial transport | hydrogen peroxide [cytoplasm] -> hydrogen peroxide [mitochondrion] | several | - | - | 2989289
H2O transport, mitochondrial | water [cytoplasm] <-> water [mitochondrion] | several | - | AQP8 [HGNC:642] | 15749715
Hydroxymethylglutaryl-CoA reversible mitochondrial transport | (3S)-3-hydroxy-3-methylglutaryl-CoA [cytoplasm] <-> (3S)-3-hydroxy-3-methylglutaryl-CoA [mitochondrion] | several | - | - | 14713247
Isoleucine mitochondrial transport | L-isoleucine [cytoplasm] <-> L-isoleucine [mitochondrion] | several | - | - | 11004451
leucine mitochondrial transport | L-leucine [cytoplasm] <-> L-leucine [mitochondrion] | several | - | - | 11004451
malate transport, mitochondrial | hydrogenphosphate [mitochondrion] + (S)-malate(2-) [cytoplasm] <-> hydrogenphosphate [cytoplasm] + (S)-malate(2-) [mitochondrion] | several | - | SLC25A10 [HGNC:10980] | 14598172
O2 transport (diffusion) | dioxygen [cytoplasm] <-> dioxygen [mitochondrion] | several | - | - | 2551143
ornithine mitochondrial transport via proton antiport | proton [cytoplasm] + ornithine [mitochondrion] -> proton [mitochondrion] + ornithine [cytoplasm] | several | - | SLC25A15 [HGNC:10985] or SLC25A2 [HGNC:22921] | 14598172
phosphatidylethanolamine scramblase | phosphatidylethanolamine [cytoplasm] <-> phosphatidylethanolamine [mitochondrion] | several | - | - | -
phosphate transporter, mitochondrial | proton [cytoplasm] + hydrogenphosphate [cytoplasm] -> proton [mitochondrion] + hydrogenphosphate [mitochondrion] | several | - | SLC25A3 [HGNC:10989] | 14598172
L-proline transport, mitochondrial | L-proline [cytoplasm] <-> L-proline [mitochondrion] | several | - | - | -
Facilitated diffusion | L-glutamate(1-) [mitochondrion] + L-proline [cytoplasm] <-> L-glutamate(1-) [cytoplasm] + L-proline [mitochondrion] | several | - | - | 11004451, 8898903
aspartate-glutamate mitochondrial shuttle | proton [mitochondrial intermembrane space] + L-glutamate(1-) [cytoplasm] + L-aspartate(1-) [mitochondrion] -> proton [mitochondrion] + L-glutamate(1-) [mitochondrion] + L-aspartate(1-) [cytoplasm] | several | - | SLC25A12 [HGNC:10982] or SLC25A13 [HGNC:10983] | 14598172
Sarcosine transport (mitochondrial) | sarcosine [cytoplasm] -> sarcosine [mitochondrion] | several | - | - | -
5,6,7,8-Tetrahydrofolate transport, diffusion, mitochondrial | (6S)-5,6,7,8-tetrahydrofolate(2-) [cytoplasm] <-> (6S)-5,6,7,8-tetrahydrofolate(2-) [mitochondrion] | several | - | - | 11375437
thymd transport | thymidine [cytoplasm] <-> thymidine [mitochondrion] | several | - | SLC29A1 [HGNC:11003] | 10722669, 12838422, 14607828
Valine reversible mitochondrial transport | L-valine [cytoplasm] <-> L-valine [mitochondrion] | several | - | - | 11004451
Mitochondrial Carrier (MC) TCDB:2.A.29.21.1 | GTP(4-) [cytoplasm] + GDP(3-) [mitochondrion] <-> GDP(3-) [cytoplasm] + GTP(4-) [mitochondrion] | several | - | SLC25A6 [HGNC:10992] | 11078702
Free diffusion | ammonium [cytoplasm] <-> ammonium [mitochondrion] | several | - | - | 3888072
Active transport | 1,4-butanediammonium [mitochondrion] <-> 1,4-butanediammonium [cytoplasm] | several | - | - | 1526979
Free diffusion | Acetone [mitochondrion] <-> Acetone [extracellular space] | several | - | - | 4358819
Free diffusion | hydrogencarbonate [cytoplasm] <-> hydrogencarbonate [mitochondrion] | several | - | - | 911815
Facilitated diffusion | dGMP(2-) [mitochondrion] -> dGMP(2-) [cytoplasm] | several | - | - | 14770309, 14770310
Facilitated diffusion | folic acid [cytoplasm] -> folic acid [mitochondrion] | several | - | - | 14739191, 14977409, 14998787, 16109384, 16171773, 16750224
Facilitated diffusion | dTMP(2-) [cytoplasm] <-> dTMP(2-) [mitochondrion] | several | - | - | 17124168
Postulated transport reaction | propionyl-CoA(4-) [cytoplasm] <-> propionyl-CoA(4-) [mitochondrion] | several | 6.2.1.3 | - | 8584017
Transport reaction | L-alanine [cytoplasm] -> L-alanine [mitochondrion] | several | - | - | 12930836, 16288981, 911815
Mitochondrial Carrier (MC) TCDB:2.A.29.2.7 | 2-oxoglutarate(2-) [cytoplasm] + hydrogenphosphate [mitochondrion] -> hydrogenphosphate [cytoplasm] + 2-oxoglutarate(2-) [mitochondrion] | several | - | SLC25A10 [HGNC:10980] | 10585886, 14598172, 4424886, 4441366, 5099217, 8329439
Mitochondrial Carrier (MC) TCDB:2.A.29.2.2 | 2-oxoglutarate(2-) [cytoplasm] + succinate(2-) [mitochondrion] <-> 2-oxoglutarate(2-) [mitochondrion] + succinate(2-) [cytoplasm] | several | - | - | 10585886, 14598172, 17173541, 18406340, 4424886, 4441366, 5099217, 8329439
succinate transport, mitochondrial | hydrogenphosphate [mitochondrion] + succinate(2-) [cytoplasm] <-> hydrogenphosphate [cytoplasm] + succinate(2-) [mitochondrion] | several | - | SLC25A10 [HGNC:10980] | 14598172
Postulated transport reaction | L-2-aminoadipate(1-) [mitochondrion] + L-allysine [cytoplasm] <-> L-2-aminoadipate(1-) [cytoplasm] + L-allysine [mitochondrion] | several | - | - | 10049700, 10574970, 11389679, 11557028, 11564694, 12824232, 12930836, 14574404, 16288981, 911815
transport of bytyrylcarnitine into mitochondrial matrix | O-butanoylcarnitine [cytoplasm] <-> O-butanoylcarnitine [mitochondrion] | several | - | SLC25A20 [HGNC:1421] | -
transport of 3aib_D into mitochondria | (R)-3-aminoisobutyric acid [cytoplasm] <-> (R)-3-aminoisobutyric acid [mitochondrion] | several | - | - | -
transport of dATP into mitochondria | dATP(4-) [cytoplasm] -> dATP(4-) [mitochondrion] | several | - | - | 16816105
transport of dCTP into mitochondria | dCTP [cytoplasm] -> dCTP [mitochondrion] | several | - | - | 16816105
transport of dGTP into mitochondria | dGTP [cytoplasm] -> dGTP [mitochondrion] | several | - | - | 16816105
transport of DHAP into cytosol | glycerone phosphate(2-) [mitochondrion] -> glycerone phosphate(2-) [cytoplasm] | several | - | - | -
glycerol-3-phopshate transport, cytoplasm | sn-glycerol 3-phosphate(2-) [mitochondrion] <-> sn-glycerol 3-phosphate(2-) [cytoplasm] | several | - | - | -
diphopshate transporter, mitochondrial | diphosphate(3-) [cytoplasm] <-> diphosphate(3-) [mitochondrion] | several | - | - | -
ADP/ATP transporter, mitochondrial | ADP(3-) [cytoplasm] + ATP(4-) [mitochondrion] -> ATP(4-) [cytoplasm] + ADP(3-) [mitochondrion] | several | 2.7.4.6 | SLC25A4 [HGNC:10990] or SLC25A5 [HGNC:10991] or SLC25A6 [HGNC:10992] | 14598172
dUDP transport via ADP antiport | ADP(3-) [mitochondrion] + dUDP(3-) [cytoplasm] -> ADP(3-) [cytoplasm] + dUDP(3-) [mitochondrion] | several | - | SLC25A19 [HGNC:14409] | 11226231
dTDP transport via dUDP antiport | dTDP(3-) [cytoplasm] + dUDP(3-) [mitochondrion] -> dTDP(3-) [mitochondrion] + dUDP(3-) [cytoplasm] | several | - | - | 11226231
dUDP transport via ATP antiport | ATP(4-) [mitochondrion] + dUDP(3-) [cytoplasm] -> ATP(4-) [cytoplasm] + dUDP(3-) [mitochondrion] | several | - | SLC25A19 [HGNC:14409] | 11226231
phosphatidylserine flippase | water [cytoplasm] + ATP(4-) [cytoplasm] + phosphatidyl-L-serine(1-) [cytoplasm] -> ADP(3-) [cytoplasm] + proton [cytoplasm] + hydrogenphosphate [cytoplasm] + phosphatidyl-L-serine(1-) [mitochondrion] | several | - | ATP8A1 [HGNC:13531] or ATP10A [HGNC:13542] | 10856717, 10198212, 11353404
dGDP transport via dUDP antiport | dGDP(2-) [cytoplasm] + dUDP(3-) [mitochondrion] -> dGDP(2-) [mitochondrion] + dUDP(3-) [cytoplasm] | several | - | - | 11226231
dUTP transport via dGDP antiport | dGDP(2-) [mitochondrion] + dUTP [cytoplasm] -> dGDP(2-) [cytoplasm] + dUTP [mitochondrion] | several | - | SLC25A19 [HGNC:14409] | 11226231
dGDP transport via dADP antiport | dGDP(2-) [cytoplasm] + dADP(3-) [mitochondrion] -> dADP(3-) [cytoplasm] + dGDP(2-) [mitochondrion] | several | - | - | 11226231
Facilitated diffusion | (R)-carnitine [cytoplasm] + O-palmitoleoylcarnitine [mitochondrion] <-> (R)-carnitine [mitochondrion] + O-palmitoleoylcarnitine [cytoplasm] | several | - | - | 14598172, 1735445, 18406340, 1988962, 2351134, 2355017, 6361812, 7892212, 8132483
Facilitated diffusion | (R)-carnitine [cytoplasm] + O-malonylcarnitine [mitochondrion] <-> (R)-carnitine [mitochondrion] + O-malonylcarnitine [cytoplasm] | several | - | - | 14598172, 1735445, 18406340, 1988962, 2351134, 2355017, 6361812, 7892212, 8132483
Mitochondrial Carrier (MC) TCDB:2.A.29.8.3 | (R)-carnitine [mitochondrion] + O-butanoylcarnitine [cytoplasm] -> (R)-carnitine [cytoplasm] + O-butanoylcarnitine [mitochondrion] | several | - | SLC25A20 [HGNC:1421] | 14598172, 1735445, 18406340, 1988962, 2351134, 2355017, 6361812, 7892212, 8132483
Facilitated diffusion | (R)-carnitine [cytoplasm] + C20:4 carnitine [peroxisome] -> C20:4 carnitine [cytoplasm] + (R)-carnitine [peroxisome] | several | - | - | 14598172, 1735445, 18406340, 1988962, 2351134, 2355017, 6361812, 7892212, 8132483
Transport reaction | proton [cytoplasm] + L-phenylalanine [cytoplasm] -> proton [mitochondrion] + L-phenylalanine [mitochondrion] | several | - | - | 17603022, 6240978, 7876265
Transport reaction | proton [cytoplasm] + L-phenylalanine [mitochondrion] -> proton [mitochondrion] + L-phenylalanine [cytoplasm] | several | - | - | 17603022, 6240978, 7876265

Genes: SLC16A1, SLC25A15, SLC25A2, SLC25A12, SLC25A13, SLC25A4, SLC25A5, SLC25A6, SLC25A16, SLC25A19, SLC25A10, AQP8, SLC25A3, ATP8A1, ATP10A, SLC29A1, SLC25A20